One subsystem of AGORA2 Escherichia coli KTE147, a genome-scale metabolic model of Escherichia coli KTE147, version 2.01: 15 reactions and 22 genes.

reaction | equation | compartment | EC | gene rule | PMID
4-amino-5-hydroxymethyl-2-methylpyrimidine synthetase | 5-amino-1-(5-phospho-D-ribosyl)imidazole + Water => 4-Amino-5-hydroxymethyl-2-methylpyrimidine + glycolaldehyde + 0.5 O2 + hydrogenphosphate | cytosol | - | A313_RS09265 | -
hydroxymethylpyrimidine kinase (ATP) | 4-Amino-5-hydroxymethyl-2-methylpyrimidine + ATP => 4-Amino-2-methyl-5-phosphomethylpyrimidine + ADP + proton | cytosol | 2.7.1.49 | A313_RS18480 | -
phosphomethylpyrimidine kinase | 4-Amino-2-methyl-5-phosphomethylpyrimidine + ATP => 2-Methyl-4-amino-5-hydroxymethylpyrimidine diphosphate + ADP | cytosol | 2.7.4.7 | 1182726.3.917_18.peg | -
thiamine-phosphate diphosphorylase | 2-Methyl-4-amino-5-hydroxymethylpyrimidine diphosphate + 4-Methyl-5-(2-phosphoethyl)-thiazole + proton => Diphosphate + Thiamin monophosphate | cytosol | 2.5.1.3 | A313_RS09270 | -
Thiamin Phosphatase | Water + Thiamin monophosphate => hydrogenphosphate + Thiamin | cytosol | 3.1.3.1, 3.1.3.100, 3.1.3.2 | WP_001469461.1 | -
thiamine kinase | ATP + Thiamin => ADP + proton + Thiamin monophosphate | cytosol | 2.7.1.89 | WP_001116587.1 or A313_RS01880 | -
thiamine-phosphate kinase | ATP + Thiamin monophosphate => ADP + Thiamine diphosphate | cytosol | 2.7.4.16 | A313_RS04990 or WP_000742097.1 | -
Thiamine-phosphate diphosphorylase | 2-Methyl-4-amino-5-hydroxymethylpyrimidine diphosphate + 4-Methyl-5-[2-(phosphonooxy)ethyl]-1,3-thiazole-2-carboxylate + 2 proton <=> Carbon dioxide + Diphosphate + Thiamin monophosphate | cytosol | - | 1182726.3.2836_5.peg | -
thiaminase | Water + Thiamin => 4-Amino-5-hydroxymethyl-2-methylpyrimidine + 4-Methyl-5-(2-hydroxyethyl)-thiazole + proton | cytosol | 3.5.99.2 | WP_001237072.1 or A313_RS03885 | -
hydroxyethylthiazole kinase | 4-Methyl-5-(2-hydroxyethyl)-thiazole + ATP => 4-Methyl-5-(2-phosphoethyl)-thiazole + ADP + proton | cytosol | 2.7.1.50 | WP_001195599.1 or A313_RS18475 | -
4-amino-2-methyl-5-phosphomethylpyrimidine synthetase | 5-amino-1-(5-phospho-D-ribosyl)imidazole + Water + Nicotinamide adenine dinucleotide => 4-Amino-2-methyl-5-phosphomethylpyrimidine + 2 Formate + 3 proton + Nicotinamide adenine dinucleotide - reduced | cytosol | - | - | -
4-amino-2-methyl-5-phosphomethylpyrimidine synthetase | 5-amino-1-(5-phospho-D-ribosyl)imidazole + S-Adenosyl-L-methionine => 4-Amino-2-methyl-5-phosphomethylpyrimidine + carbon monoxide + 5-Deoxyadenosine + Formate + 2 proton + L-methionine | cytosol | - | 1182726.3.2837_16.peg | -
tRNA uracil 4-sulfurtransferase | Adenylyl-[ThiS protein] + S-sulfanylcysteine-[IscS protein] + Nicotinamide adenine dinucleotide phosphate - reduced <=> AMP + HS-[IscS protein] + Nicotinamide adenine dinucleotide phosphate + Thiocarboxy-[ThiS protein] | cytosol | - | 1182726.3.3755_15.peg | -
Thiazole synthase | 1-deoxy-D-xylulose 5-phosphate + Iminoglycine + Thiocarboxy-[ThiS protein] <=> 2-[(2R,5Z)-2-Carboxy-4-methylthiazol-5(2H)-ylidene]ethyl phosphate + 2 Water + proton + [ThiS protein] | cytosol | - | 1182726.3.2833.peg | -
thiazole phosphate synthesis | ATP + L-cysteine + 1-deoxy-D-xylulose 5-phosphate + L-tyrosine => 4-Hydroxy-benzyl alcohol + 4-Methyl-5-(2-phosphoethyl)-thiazole + L-alanine + AMP + Carbon dioxide + Water + proton + Diphosphate | cytosol | - | (A313_RS09280 or WP_001166230.1) and WP_000144556.1 and unknown gene and A313_RS09275 and unknown gene and A313_RS09285 | -

Genes: A313_RS09265, 1182726.3.2837_16.peg, 1182726.3.2833.peg, WP_001195599.1, A313_RS18475, A313_RS18480, 1182726.3.917_18.peg, 1182726.3.3755_15.peg, WP_001469461.1, A313_RS09280, WP_001166230.1, WP_000144556.1, A313_RS09275, A313_RS09285, WP_001116587.1, A313_RS01880, WP_001237072.1, A313_RS03885, A313_RS04990, WP_000742097.1, A313_RS09270, 1182726.3.2836_5.peg

Subsystem: Thiamine metabolism